One subsystem of Comamonas testosteroni S28 (Dengtongchu/Genome-metabolic-model), a genome-scale metabolic model of Comamonas testosteroni: 5 reactions and 3 genes.
The model file names no subsystems; reactions are grouped by the subsystem or pathway that their identifiers have in BiGG, VMH, KEGG or MetaCyc, so a group may be only a fragment of its pathway.

reaction | equation | compartment | EC | gene rule | PMID
DCTP deaminase | CTP + H2O + H+ -> Ammonium + UTP | cytosol | 3.5.4.13 | NODE_10_length_219819_cov_66_103436_149 | -
Dihydropyrimidinase | 5,6-dihydrouracil + H2O -> N-Carbamoyl-beta-alanine + H+ | cytosol | 3.5.2.2 | NODE_4_length_520246_cov_54_183304_136 | -
Beta-ureidopropionase | N-Carbamoyl-beta-alanine + H2O + 2 H+ -> Beta-Alanine + CO2 + Ammonium | cytosol | 3.5.1.6 | NODE_3_length_556837_cov_78_686159_304 | -
ITP:cytidine 5'-phosphotransferase | Cytidine + ITP -> CMP + H+ + IDP | cytosol | 2.7.1.48 | - | -
Thymidylate synthase (FAD dependent) | DUMP + H+ + 5,10-Methylenetetrahydrofolate + NADPH -> DTMP + NADP+ + 5,6,7,8-Tetrahydrofolate | cytosol | 2.1.1.148 | - | -

Genes: NODE_3_length_556837_cov_78_686159_304, NODE_10_length_219819_cov_66_103436_149, NODE_4_length_520246_cov_54_183304_136

Subsystem: Pyrimidine metabolism